rosmarinic acid biosynthesis I in Diaphorobacter nitroreducens
Subsystem of Diaphorobacter-nitroreducens (paromita98/RECONSTRUCTION-OF-GENOME-SCALE-METABOLIC-MODEL), a genome-scale metabolic model of Diaphorobacter nitroreducens. It holds 13 reactions and 4 genes.

1. L-Tryptophan:2-oxoglutarate aminotransferase (rxn00483_c0), EC 2.6.1.1, 2.6.1.57, 2.6.1.27
   2-Oxoglutarate + L-Tryptophan <=> L-Glutamate + Indolepyruvate  (cytosol)
   Genes: NZ_CP016278_1_1313498_1314667

2. 5-Hydroxy-L-tryptophan:2-oxoglutarate aminotransferase (rxn01947_c0), EC 2.6.1.1, 2.6.1.57, 2.6.1.27
   2-Oxoglutarate + 5-Hydroxy-L-tryptophan <=> L-Glutamate + 5-Hydroxyindolepyruvate  (cytosol)
   Genes: NZ_CP016278_1_1313498_1314667

3. Phenyllactate:NAD+ oxidoreductase (rxn00997_c0), EC 1.1.1.237
   NAD + PLCT <=> H+ + NADH + Phenylpyruvate  (cytosol)

4. Phenyllactate:NADP+ oxidoreductase (rxn00998_c0), EC 1.1.1.237
   NADP + PLCT <=> H+ + NADPH + Phenylpyruvate  (cytosol)

5. 4-Coumarate:CoA ligase (AMP-forming) (rxn01182_c0), EC 6.2.1.12
   ATP + CoA + 4-Coumarate => PPi + H+ + AMP + 4-Coumaroyl-CoA  (cytosol)

6. Caffeate:CoA ligase (AMP-forming) (rxn01427_c0), EC 6.2.1.12
   ATP + CoA + Caffeate => PPi + H+ + AMP + Caffeoyl-CoA  (cytosol)

7. Ferulate:CoA ligase (AMP-forming) (rxn01571_c0), EC 6.2.1.34
   ATP + CoA + Ferulate => PPi + H+ + AMP + Feruloyl-CoA  (cytosol)
   Genes: NZ_CP016278_1_2143657_2142227 or NZ_CP016278_1_2519788_2518409 or NZ_CP016278_1_3089015_3087606

8. Sinapate:CoA ligase (AMP-forming) (rxn01590_c0), EC 6.2.1.12
   ATP + CoA + Sinapate => PPi + H+ + AMP + Sinapoyl-CoA  (cytosol)

9. trans-Cinnamate:CoA ligase (AMP-forming) (rxn01613_c0), EC 6.2.1.12
   ATP + CoA + (E)-Cinnamate => PPi + H+ + AMP + Cinnamoyl-CoA  (cytosol)

10. 4-hydroxyphenyllactate:NAD+ oxidoreductase (rxn02392_c0), EC 1.1.1.237
   NAD + HPL <=> H+ + NADH + p-hydroxyphenylpyruvate  (cytosol)

11. 4-Hydroxyphenyllactate:NADP+ oxidoreductase (rxn02394_c0), EC 1.1.1.237
   NADP + HPL <=> H+ + NADPH + p-hydroxyphenylpyruvate  (cytosol)

12. 4-Hydroxyphenyllactate:NAD+ oxidoreductase (rxn02419_c0), EC 1.1.1.237
   NAD + 3-(3,4-Dihydroxyphenyl)lactate <=> H+ + NADH + 3-(3,4-Dihydroxyphenyl)pyruvate  (cytosol)

13. 4-coumarate:CoA ligase (AMP-forming) (rxn04437_c0), EC 6.2.1.12
   ATP + CoA + 5-Hydroxyferulate => PPi + AMP + 5-Hydroxyferuloyl-CoA  (cytosol)

Genes: NZ_CP016278_1_1313498_1314667, NZ_CP016278_1_2143657_2142227, NZ_CP016278_1_2519788_2518409, NZ_CP016278_1_3089015_3087606